Genome-scale model of Yarrowia lipolytica W29 (yhong075-sketch/iyali26_gem): Galactose metabolism
Organism: Yarrowia lipolytica
5 reactions and 4 genes.

reaction | equation | compartment | EC | gene rule | PMID
galactokinase | ATP + D-galactose → 2 H+_p+1 + ADP + alpha-D-galactose 1-phosphate | cytoplasm | 2.7.1.6 | YALI1_C18258g | -
galactose-1-phosphate uridylyltransferase | 2 H+_p+1 + UTP + alpha-D-galactose 1-phosphate → diphosphate + UDP-D-galactose | cytoplasm | 2.7.7.10, 2.7.7.64, 2.7.7.9 | YALI1_F31405g | -
UDPglucose 4-epimerase | UDP-D-glucose + 2 H+_p+1 ⇌ UDP-D-galactose | cytoplasm | 5.1.3.2 | COBRAProtein655 | -
UDPglucose--hexose-1-phosphate uridylyltransferase | UDP-D-glucose + alpha-D-galactose 1-phosphate + 4 H+_p+1 ⇌ UDP-D-galactose + D-glucose 1-phosphate | cytoplasm | 2.7.7.12 | YALI1_F31405g | -
UTP-glucose-1-phosphate uridylyltransferase | UTP + D-glucose 1-phosphate ⇌ 2 H+_p+1 + UDP-D-glucose + diphosphate | cytoplasm | 2.7.7.9 | YALI1_A02775g | -

Genes: YALI1_C18258g, YALI1_F31405g, COBRAProtein655, YALI1_A02775g